Pathway: Protein export - Rahnella aquatilis HX2
KEGG pathway raa03060
Organism: Rahnella aquatilis HX2 (Prokaryotes > Bacteria > Enterobacteria > Rahnella)
Genes are placed on KEGG's reference pathway by orthology. The organism may not use every step.
Class: Genetic Information Processing > Folding, sorting and degradation

Genes:
* secY (Q7S_01810): preprotein translocase subunit SecY [K03076]
* secE (Q7S_21030): preprotein translocase subunit SecE [K03073]
* secG (Q7S_02405): preprotein translocase subunit SecG [K03075]
* secD (Q7S_17030): preprotein translocase subunit SecD [K03072]
* secF (Q7S_17025): preprotein translocase subunit SecF [K03074]
* yajC (Q7S_17035): preprotein translocase subunit YajC [K03210]
* Q7S_22535: membrane protein insertase [K03217]
* Q7S_18955: preprotein translocase subunit SecA [K03070; EC 7.4.2.8]
* Q7S_22005: preprotein translocase subunit SecB [K03071]
* Q7S_18960: SecA regulator SecM [K13301]
* Q7S_03245: signal recognition particle protein [K03106; EC 3.6.5.4]
* Q7S_21350: signal recognition particle-docking protein FtsY [K03110]
* Q7S_21130: twin-arginine translocation protein, TatA/E family subunit [K03116]
* Q7S_21125: sec-independent translocase [K03117]
* Q7S_21120: twin-arginine protein translocation system subunit TatC [K03118]
* Q7S_16220: twin-arginine translocation protein, TatA/E family subunit [K03425]
* Q7S_17295: signal peptidase I [K03100; EC 3.4.21.89]
* lspA (Q7S_19265): lipoprotein signal peptidase [K03101; EC 3.4.23.36]
